KBase model GCF_000231385.2: Histidine metabolism
Organism: Desulfosporosinus meridiei DSM 13257
15 reactions and 18 genes.
The model file names no subsystems; reactions are grouped by the subsystem or pathway that their identifiers have in BiGG, VMH, KEGG or MetaCyc, so a group may be only a fragment of its pathway.

- 2-Oxoglutarate + L-histidinol-phosphate ⇌ L-Glutamate + imidazole acetol-phosphate in the cytosol. 5-Amino-2-oxopentanoate:2-oxoglutarate aminotransferase (EC 2.6.1.9), encoded by DESMER_RS03670.
- L-Glutamate + 5-Formiminotetrahydrofolate ⇌ Tetrahydrofolate + N-Formimino-L-glutamate in the cytosol. 5-Formiminotetrahydrofolate:L-glutamate N-formiminotransferase (EC 2.1.2.5), encoded by DESMER_RS19305.
- ATP + PRPP → PPi + H+ + Phosphoribosyl-ATP in the cytosol. 1-(5-phospho-D-ribosyl)-ATP:diphosphate phospho-alpha-D-ribosyl-transferase (EC 2.4.2.17), encoded by DESMER_RS03660 or DESMER_RS03645.
- H2O + Phosphoribosyl-ATP → PPi + 2 H+ + Phosphoribosyl-AMP in the cytosol. Phosphoribosyl-ATP pyrophosphohydrolase (EC 3.6.1.31), encoded by DESMER_RS03695.
- H2O + Phosphoribosyl-AMP ⇌ phosphoribosylformiminoaicar-phosphate in the cytosol. 1-(5-phospho-D-ribosyl)-AMP 1,6-hydrolase (EC 3.5.4.19), encoded by DESMER_RS03695.
- H+ + phosphoribosylformiminoaicar-phosphate ⇌ phosphoribulosylformimino-AICAR-phosphate in the cytosol. N-(5'-Phospho-D-ribosylformimino)-5-amino-1- (5''-phospho-D-ribosyl)-4-imidazolecarboxamide ketol-isomerase (EC 5.3.1.16), encoded by DESMER_RS03685.
- L-Glutamine + phosphoribulosylformimino-AICAR-phosphate → L-Glutamate + 2 H+ + D-erythro-imidazol-glycerol-phosphate + AICAR in the cytosol. Imidazole-glycerol-3-phosphate synthase (EC 2.4.2.-, 4.1.3.-, 4.3.2.10), encoded by DESMER_RS03680 and DESMER_RS03690.
- D-erythro-imidazol-glycerol-phosphate → H2O + imidazole acetol-phosphate in the cytosol. D-erythro-1-(Imidazol-4-yl)glycerol 3-phosphate hydro-lyase (EC 4.2.1.19), encoded by DESMER_RS03675.
- H2O + L-histidinol-phosphate → Phosphate + L-Histidinol in the cytosol. L-Histidinol-phosphate phosphohydrolase (EC 3.1.3.15), encoded by DESMER_RS18625 and DESMER_RS16825.
- NAD + L-Histidinol ⇌ NADH + H+ + L-Histidinal in the cytosol. L-Histidinol:NAD+ oxidoreductase (EC 1.1.1.23), encoded by DESMER_RS03665.
- H2O + NAD + L-Histidinal → NADH + 2 H+ + L-Histidine in the cytosol. L-Histidinal:NAD+ oxidoreductase (EC 1.1.1.23), encoded by DESMER_RS03665.
- L-Histidine → NH3 + Urocanate in the cytosol. L-histidine ammonia-lyase (urocanate-forming) (EC 4.3.1.3), encoded by DESMER_RS02445 and DESMER_RS07365 and DESMER_RS22515.
- H+ + 4-Imidazolone-5-propanoate ⇌ H2O + Urocanate in the cytosol. 4,5-Dihydro-4-oxo-5-imidazolepropanoate hydro-lyase (EC 4.2.1.49), encoded by DESMER_RS19485.
- H2O + H+ + 4-Imidazolone-5-propanoate → N-Formimino-L-glutamate in the cytosol. 4-imidazolone-5-propanoate amidohydrolase (EC 3.5.2.7), encoded by DESMER_RS19470.
- H2O + NAD + Imidazole acetaldehyde → NADH + 2 H+ + 4-Imidazoleacetate in the cytosol. Imidazole acetaldehyde:NAD+ oxidoreductase (EC 1.2.1.3), encoded by DESMER_RS16110.

Genes: DESMER_RS03670, DESMER_RS02445, DESMER_RS07365, DESMER_RS22515, DESMER_RS03660, DESMER_RS03645, DESMER_RS18625, DESMER_RS16825, DESMER_RS03665, DESMER_RS03695, DESMER_RS03685, DESMER_RS19470, DESMER_RS03680, DESMER_RS03690, DESMER_RS16110, DESMER_RS19485, DESMER_RS03675, DESMER_RS19305